Chloroalkane and chloroalkene degradation in Firmicutes bacterium CAG:238 (metagenomic species pangenome msp_0392)
Subsystem of Gut microbiome atlas model msp_0392, a genome-scale metabolic model of Firmicutes bacterium CAG:238 (metagenomic species pangenome msp_0392). It holds 6 reactions.
The model file names no subsystems; reactions are grouped by the subsystem or pathway that their identifiers have in BiGG, VMH, KEGG or MetaCyc, so a group may be only a fragment of its pathway.

1. Chloroacetaldehyde:NAD+ oxidoreductase (rxn03598), EC 1.2.1.3
   H2O + NAD + 2-Chloroethanal => NADH + 2 H+ + Chloroacetic acid  (cytosol)

2. ethylene oxide hydrolase (rxn04074), EC 3.3.2.10
   H2O + Ethylene oxide => 1,2-Ethanediol  (cytosol)

3. trans-3-Chloro-2-propene-1-ol:NAD+ oxidoreductase (rxn14054), EC 1.1.1.1
   NAD + trans-3-Chloro-2-propene-1-ol <=> NADH + H+ + 3-Chloroallyl aldehyde  (cytosol)

4. rxn03552, EC 1.2.1.3
   H2O + 3-Chloroallyl aldehyde => 3 H+ + trans-3-Chloroacrylic acid  (cytosol)

5. cis-3-Chloro-2-propene-1-ol:NAD+ oxidoreductase (rxn14089), EC 1.1.1.1
   NAD + cis-3-Chloro-2-propene-1-ol <=> NADH + H+ + cis-3-Chloroallyl aldehyde  (cytosol)

6. rxn06890, EC 1.2.1.3
   H2O + cis-3-Chloroallyl aldehyde => 3 H+ + cis-3-Chloroacrylic acid  (cytosol)